Path2Models BMID000000142615: Sulfur metabolism
Organism: Eubacterium rectale M104/1
7 reactions and 8 genes.
The model assigns no subsystems; reactions are grouped by the KEGG pathway of their KEGG reaction, so a group may be only a fragment of its pathway. Arrows are two-way because the pipeline did not curate directions.

- acetate + L-cysteine zwitterion <=> O-acetyl-L-serine zwitterion + hydrogen sulfide in the intracellular. O3-acetyl-L-serine:hydrogen-sulfide 2-amino-2-carboxyethyltransferase (EC 2.5.1.47, 2.5.1.49, 2.5.1.65, 4.2.99.8), encoded by ERE_05020 or ERE_07550. KEGG R00897.
- CoA + O-acetyl-L-serine zwitterion <=> acetyl-CoA(4-) + L-serine in the intracellular. acetyl-CoA:L-serine O-acetyltransferase (EC 2.3.1.30), encoded by ERE_05640 or ERE_11130. KEGG R00586.
- CoA + O-succinyl-L-homoserinate(1-) <=> L-homoserine zwitterion + succinyl-CoA(5-) in the intracellular. Succinyl-CoA:L-homoserine O-succinyltransferase (EC 2.3.1.46), encoded by ERE_30990. KEGG R01777.
- H(+) + AMP + HSO(3)(-) + FAD <=> adenosine 5'-phosphosulfate + FADH2 in the intracellular. AMP,sulfite:acceptor oxidoreductase (adenosine-5'-phosphosulfate-forming) (EC 1.8.99.2), encoded by ERE_07490 or ERE_07500. KEGG R08553.
- H(+) + ATP + sulfate <=> diphosphate(3-) + adenosine 5'-phosphosulfate in the intracellular. ATP:sulfate adenylyltransferase (EC 2.7.7.4), encoded by ERE_07480. KEGG R00529.
- H(+) + sulfate + ADP <=> adenosine 5'-phosphosulfate + phosphate in the intracellular. ADP:sulfate adenylyltransferase (EC 2.7.7.5), encoded by ERE_07480. KEGG R00530.
- H2O + adenosine 5'-phosphosulfate <=> 2 H(+) + AMP + sulfate in the intracellular. Adenylylsulfate sulfohydrolase (EC 3.6.2.1), encoded by ERE_07480. KEGG R00531.

Genes: ERE_07480, ERE_05020, ERE_07550, ERE_05640, ERE_11130, ERE_30990, ERE_07490, ERE_07500